One subsystem of The Consensus Genome-Scale Metabolic Model of Yeast (hongzhonglu/digital_cell_course), a genome-scale metabolic model of Saccharomyces cerevisiae S288C: 239 reactions and 21 genes (part 2 of 2).

reaction | equation | compartment | EC | gene rule | PMID
PE (1-16:1, 2-16:1) diacylglycerol (1-18:0, 2-18:1) acyltransferase, ER membrane | diglyceride (1-18:0, 2-18:1) + phosphatidylethanolamine (1-16:1, 2-16:1) <=> triglyceride (1-18:0, 2-18:1, 3-16:1) + 1-acylglycerophosphoethanolamine (16:1) | endoplasmic reticulum membrane | 2.3.1.158 | LRO1 | 22345606
PE (1-18:0, 2-16:1) diacylglycerol (1-18:0, 2-18:1) acyltransferase, ER membrane | diglyceride (1-18:0, 2-18:1) + phosphatidylethanolamine (1-18:0, 2-16:1) <=> triglyceride (1-18:0, 2-18:1, 3-16:1) + 1-acylglycerophosphoethanolamine (18:0) | endoplasmic reticulum membrane | 2.3.1.158 | LRO1 | 22345606
PE (1-18:1, 2-16:1) diacylglycerol (1-18:0, 2-18:1) acyltransferase, ER membrane | diglyceride (1-18:0, 2-18:1) + phosphatidylethanolamine (1-18:1, 2-16:1) <=> triglyceride (1-18:0, 2-18:1, 3-16:1) + 1-acylglycerophosphoethanolamine (18:1) | endoplasmic reticulum membrane | 2.3.1.158 | LRO1 | 22345606
PC (1-16:0, 2-16:1) diacylglycerol (1-18:0, 2-18:1) acyltransferase, ER membrane | diglyceride (1-18:0, 2-18:1) + phosphatidylcholine (1-16:0, 2-16:1) <=> triglyceride (1-18:0, 2-18:1, 3-16:1) + 1-acylglycerophosphocholine (16:0) | endoplasmic reticulum membrane | 2.3.1.158 | LRO1 | 22345606
PC (1-16:1, 2-16:1) diacylglycerol (1-18:0, 2-18:1) acyltransferase, ER membrane | diglyceride (1-18:0, 2-18:1) + phosphatidylcholine (1-16:1, 2-16:1) <=> triglyceride (1-18:0, 2-18:1, 3-16:1) + 1-acylglycerophosphocholine (16:1) | endoplasmic reticulum membrane | 2.3.1.158 | LRO1 | 22345606
PC (1-18:1, 2-16:1) diacylglycerol (1-18:0, 2-18:1) acyltransferase, ER membrane | diglyceride (1-18:0, 2-18:1) + phosphatidylcholine (1-18:1, 2-16:1) <=> triglyceride (1-18:0, 2-18:1, 3-16:1) + 1-acylglycerophosphocholine (18:1) | endoplasmic reticulum membrane | 2.3.1.158 | LRO1 | 22345606
PC (1-18:1, 2-18:1) diacylglycerol (1-18:0, 2-18:1) acyltransferase, ER membrane | diglyceride (1-18:0, 2-18:1) + phosphatidylcholine (1-18:1, 2-18:1) <=> triglyceride (1-18:0, 2-18:1, 3-18:1) + 1-acylglycerophosphocholine (18:1) | endoplasmic reticulum membrane | 2.3.1.158 | LRO1 | 22345606
PE (1-16:0, 2-18:1) diacylglycerol (1-18:0, 2-18:1) acyltransferase, ER membrane | diglyceride (1-18:0, 2-18:1) + phosphatidylethanolamine (1-16:0, 2-18:1) <=> triglyceride (1-18:0, 2-18:1, 3-18:1) + 1-acylglycerophosphoethanolamine (16:0) | endoplasmic reticulum membrane | 2.3.1.158 | LRO1 | 22345606
PE (1-16:1, 2-18:1) diacylglycerol (1-18:0, 2-18:1) acyltransferase, ER membrane | diglyceride (1-18:0, 2-18:1) + phosphatidylethanolamine (1-16:1, 2-18:1) <=> triglyceride (1-18:0, 2-18:1, 3-18:1) + 1-acylglycerophosphoethanolamine (16:1) | endoplasmic reticulum membrane | 2.3.1.158 | LRO1 | 22345606
PE (1-18:0, 2-18:1) diacylglycerol (1-18:0, 2-18:1) acyltransferase, ER membrane | diglyceride (1-18:0, 2-18:1) + phosphatidylethanolamine (1-18:0, 2-18:1) <=> triglyceride (1-18:0, 2-18:1, 3-18:1) + 1-acylglycerophosphoethanolamine (18:0) | endoplasmic reticulum membrane | 2.3.1.158 | LRO1 | 22345606
PE (1-18:1, 2-18:1) diacylglycerol (1-18:0, 2-18:1) acyltransferase, ER membrane | diglyceride (1-18:0, 2-18:1) + phosphatidylethanolamine (1-18:1, 2-18:1) <=> triglyceride (1-18:0, 2-18:1, 3-18:1) + 1-acylglycerophosphoethanolamine (18:1) | endoplasmic reticulum membrane | 2.3.1.158 | LRO1 | 22345606
PC (1-16:0, 2-18:1) diacylglycerol (1-18:0, 2-18:1) acyltransferase, ER membrane | diglyceride (1-18:0, 2-18:1) + phosphatidylcholine (1-16:0, 2-18:1) <=> triglyceride (1-18:0, 2-18:1, 3-18:1) + 1-acylglycerophosphocholine (16:0) | endoplasmic reticulum membrane | 2.3.1.158 | LRO1 | 22345606
PC (1-16:1, 2-18:1) diacylglycerol (1-18:0, 2-18:1) acyltransferase, ER membrane | diglyceride (1-18:0, 2-18:1) + phosphatidylcholine (1-16:1, 2-18:1) <=> triglyceride (1-18:0, 2-18:1, 3-18:1) + 1-acylglycerophosphocholine (16:1) | endoplasmic reticulum membrane | 2.3.1.158 | LRO1 | 22345606
PC (1-18:0, 2-18:1) diacylglycerol (1-18:0, 2-18:1) acyltransferase, ER membrane | diglyceride (1-18:0, 2-18:1) + phosphatidylcholine (1-18:0, 2-18:1) <=> triglyceride (1-18:0, 2-18:1, 3-18:1) + 1-acylglycerophosphocholine (18:0) | endoplasmic reticulum membrane | 2.3.1.158 | LRO1 | 22345606
PC (1-18:0, 2-16:1) diacylglycerol (1-18:1, 2-18:1) acyltransferase, ER membrane | diglyceride (1-18:1, 2-18:1) + phosphatidylcholine (1-18:0, 2-16:1) <=> triglyceride (1-18:1, 2-18:1, 3-16:1) + 1-acylglycerophosphocholine (18:0) | endoplasmic reticulum membrane | 2.3.1.158 | LRO1 | 22345606
PE (1-16:0, 2-16:1) diacylglycerol (1-18:1, 2-18:1) acyltransferase, ER membrane | diglyceride (1-18:1, 2-18:1) + phosphatidylethanolamine (1-16:0, 2-16:1) <=> triglyceride (1-18:1, 2-18:1, 3-16:1) + 1-acylglycerophosphoethanolamine (16:0) | endoplasmic reticulum membrane | 2.3.1.158 | LRO1 | 22345606
PE (1-16:1, 2-16:1) diacylglycerol (1-18:1, 2-18:1) acyltransferase, ER membrane | diglyceride (1-18:1, 2-18:1) + phosphatidylethanolamine (1-16:1, 2-16:1) <=> triglyceride (1-18:1, 2-18:1, 3-16:1) + 1-acylglycerophosphoethanolamine (16:1) | endoplasmic reticulum membrane | 2.3.1.158 | LRO1 | 22345606
PE (1-18:0, 2-16:1) diacylglycerol (1-18:1, 2-18:1) acyltransferase, ER membrane | diglyceride (1-18:1, 2-18:1) + phosphatidylethanolamine (1-18:0, 2-16:1) <=> triglyceride (1-18:1, 2-18:1, 3-16:1) + 1-acylglycerophosphoethanolamine (18:0) | endoplasmic reticulum membrane | 2.3.1.158 | LRO1 | 22345606
PE (1-18:1, 2-16:1) diacylglycerol (1-18:1, 2-18:1) acyltransferase, ER membrane | diglyceride (1-18:1, 2-18:1) + phosphatidylethanolamine (1-18:1, 2-16:1) <=> triglyceride (1-18:1, 2-18:1, 3-16:1) + 1-acylglycerophosphoethanolamine (18:1) | endoplasmic reticulum membrane | 2.3.1.158 | LRO1 | 22345606
PC (1-16:0, 2-16:1) diacylglycerol (1-18:1, 2-18:1) acyltransferase, ER membrane | diglyceride (1-18:1, 2-18:1) + phosphatidylcholine (1-16:0, 2-16:1) <=> triglyceride (1-18:1, 2-18:1, 3-16:1) + 1-acylglycerophosphocholine (16:0) | endoplasmic reticulum membrane | 2.3.1.158 | LRO1 | 22345606
PC (1-16:1, 2-16:1) diacylglycerol (1-18:1, 2-18:1) acyltransferase, ER membrane | diglyceride (1-18:1, 2-18:1) + phosphatidylcholine (1-16:1, 2-16:1) <=> triglyceride (1-18:1, 2-18:1, 3-16:1) + 1-acylglycerophosphocholine (16:1) | endoplasmic reticulum membrane | 2.3.1.158 | LRO1 | 22345606
PC (1-18:1, 2-16:1) diacylglycerol (1-18:1, 2-18:1) acyltransferase, ER membrane | diglyceride (1-18:1, 2-18:1) + phosphatidylcholine (1-18:1, 2-16:1) <=> triglyceride (1-18:1, 2-18:1, 3-16:1) + 1-acylglycerophosphocholine (18:1) | endoplasmic reticulum membrane | 2.3.1.158 | LRO1 | 22345606
PC (1-18:1, 2-18:1) diacylglycerol (1-18:1, 2-18:1) acyltransferase, ER membrane | diglyceride (1-18:1, 2-18:1) + phosphatidylcholine (1-18:1, 2-18:1) <=> triglyceride (1-18:1, 2-18:1, 3-18:1) + 1-acylglycerophosphocholine (18:1) | endoplasmic reticulum membrane | 2.3.1.158 | LRO1 | 22345606
PE (1-16:0, 2-18:1) diacylglycerol (1-18:1, 2-18:1) acyltransferase, ER membrane | diglyceride (1-18:1, 2-18:1) + phosphatidylethanolamine (1-16:0, 2-18:1) <=> triglyceride (1-18:1, 2-18:1, 3-18:1) + 1-acylglycerophosphoethanolamine (16:0) | endoplasmic reticulum membrane | 2.3.1.158 | LRO1 | 22345606
PE (1-16:1, 2-18:1) diacylglycerol (1-18:1, 2-18:1) acyltransferase, ER membrane | diglyceride (1-18:1, 2-18:1) + phosphatidylethanolamine (1-16:1, 2-18:1) <=> triglyceride (1-18:1, 2-18:1, 3-18:1) + 1-acylglycerophosphoethanolamine (16:1) | endoplasmic reticulum membrane | 2.3.1.158 | LRO1 | 22345606
PE (1-18:0, 2-18:1) diacylglycerol (1-18:1, 2-18:1) acyltransferase, ER membrane | diglyceride (1-18:1, 2-18:1) + phosphatidylethanolamine (1-18:0, 2-18:1) <=> triglyceride (1-18:1, 2-18:1, 3-18:1) + 1-acylglycerophosphoethanolamine (18:0) | endoplasmic reticulum membrane | 2.3.1.158 | LRO1 | 22345606
PE (1-18:1, 2-18:1) diacylglycerol (1-18:1, 2-18:1) acyltransferase, ER membrane | diglyceride (1-18:1, 2-18:1) + phosphatidylethanolamine (1-18:1, 2-18:1) <=> triglyceride (1-18:1, 2-18:1, 3-18:1) + 1-acylglycerophosphoethanolamine (18:1) | endoplasmic reticulum membrane | 2.3.1.158 | LRO1 | 22345606
PC (1-16:0, 2-18:1) diacylglycerol (1-18:1, 2-18:1) acyltransferase, ER membrane | diglyceride (1-18:1, 2-18:1) + phosphatidylcholine (1-16:0, 2-18:1) <=> triglyceride (1-18:1, 2-18:1, 3-18:1) + 1-acylglycerophosphocholine (16:0) | endoplasmic reticulum membrane | 2.3.1.158 | LRO1 | 22345606
PC (1-16:1, 2-18:1) diacylglycerol (1-18:1, 2-18:1) acyltransferase, ER membrane | diglyceride (1-18:1, 2-18:1) + phosphatidylcholine (1-16:1, 2-18:1) <=> triglyceride (1-18:1, 2-18:1, 3-18:1) + 1-acylglycerophosphocholine (16:1) | endoplasmic reticulum membrane | 2.3.1.158 | LRO1 | 22345606
PC (1-18:0, 2-18:1) diacylglycerol (1-18:1, 2-18:1) acyltransferase, ER membrane | diglyceride (1-18:1, 2-18:1) + phosphatidylcholine (1-18:0, 2-18:1) <=> triglyceride (1-18:1, 2-18:1, 3-18:1) + 1-acylglycerophosphocholine (18:0) | endoplasmic reticulum membrane | 2.3.1.158 | LRO1 | 22345606
glycerol-3-phosphate acyltransferase (16:1), ER membrane | 2 H+ + palmitoleoyl-CoA(4-) + glycerol 3-phosphate => CoA + 1-acyl-sn-glycerol 3-phosphate (16:1) | endoplasmic reticulum membrane | 2.3.1.15, 2.3.1.42 | SCT1 or GPT2 | 22345606
1-acyl-sn-glycerol-3-phosphate acyltransferase (1-16:1, 2-16:1), ER membrane | palmitoleoyl-CoA(4-) + 1-acyl-sn-glycerol 3-phosphate (16:1) => CoA + phosphatidate (1-16:1, 2-16:1) | endoplasmic reticulum membrane | 2.3.1.23, 2.3.1.51 | ALE1 | 22345606
PA phosphatase (1-16:1, 2-16:1), ER membrane | H2O + phosphatidate (1-16:1, 2-16:1) => 2 H+ + phosphate + diglyceride (1-16:1, 2-16:1) | endoplasmic reticulum membrane | 3.1.3.4 | PAH1 | 22345606
glycerol-3-phosphate acyltransferase (18:0), ER membrane | 2 H+ + stearoyl-CoA + glycerol 3-phosphate => CoA + 1-acyl-sn-glycerol 3-phosphate (18:0) | endoplasmic reticulum membrane | 2.3.1.15, 2.3.1.42 | GPT2 | 22345606
1-acyl-sn-glycerol-3-phosphate acyltransferase (1-18:0, 2-16:1), ER membrane | palmitoleoyl-CoA(4-) + 1-acyl-sn-glycerol 3-phosphate (18:0) => CoA + phosphatidate (1-18:0, 2-16:1) | endoplasmic reticulum membrane | 2.3.1.23, 2.3.1.51 | ALE1 | 22345606
PA phosphatase (1-18:0, 2-16:1), ER membrane | H2O + phosphatidate (1-18:0, 2-16:1) => 2 H+ + phosphate + diglyceride (1-18:0, 2-16:1) | endoplasmic reticulum membrane | 3.1.3.4 | PAH1 | 22345606
glycerol-3-phosphate acyltransferase (16:0), lipid particle | glycerol 3-phosphate [lipid particle] + 2 H+ [endoplasmic reticulum membrane] + palmitoyl-CoA [lipid particle] => CoA [lipid particle] + 1-acyl-sn-glycerol 3-phosphate (16:0) [lipid particle] | several | 2.3.1.15, 2.3.1.42 | GPT2 | 22345606
1-acyl-sn-glycerol-3-phosphate acyltransferase (1-16:0, 2-18:1), lipid particle | oleoyl-CoA + 1-acyl-sn-glycerol 3-phosphate (16:0) => CoA + phosphatidate (1-16:0, 2-18:1) | lipid particle | 2.3.1.51, 3.1.1.3 | SLC1 or TGL4 or TGL5 | 22345606
1-acyl-sn-glycerol-3-phosphate acyltransferase (1-18:1, 2-16:1), ER membrane | palmitoleoyl-CoA(4-) + 1-acyl-sn-glycerol 3-phosphate (18:1) => CoA + phosphatidate (1-18:1, 2-16:1) | endoplasmic reticulum membrane | 2.3.1.23, 2.3.1.51 | ALE1 | 22345606
PA phosphatase (1-18:1, 2-16:1), ER membrane | H2O + phosphatidate (1-18:1, 2-16:1) => 2 H+ + phosphate + diglyceride (1-18:1, 2-16:1) | endoplasmic reticulum membrane | 3.1.3.4 | PAH1 | 22345606
1-acyl-sn-glycerol-3-phosphate acyltransferase (1-16:1, 2-18:1), lipid particle | oleoyl-CoA + 1-acyl-sn-glycerol 3-phosphate (16:1) => CoA + phosphatidate (1-16:1, 2-18:1) | lipid particle | 2.3.1.51, 3.1.1.3 | SLC1 or TGL4 or TGL5 | 22345606
1-acyl-sn-glycerol-3-phosphate acyltransferase (1-18:0, 2-18:1), lipid particle | oleoyl-CoA + 1-acyl-sn-glycerol 3-phosphate (18:0) => CoA + phosphatidate (1-18:0, 2-18:1) | lipid particle | 2.3.1.51, 3.1.1.3 | SLC1 or TGL4 or TGL5 | 22345606
1-acyl-sn-glycerol-3-phosphate acyltransferase (1-18:1, 2-18:1), lipid particle | oleoyl-CoA + 1-acyl-sn-glycerol 3-phosphate (18:1) => CoA + phosphatidate (1-18:1, 2-18:1) | lipid particle | 2.3.1.51, 3.1.1.3 | SLC1 or TGL4 or TGL5 | 22345606
PA phosphatase (1-16:0, 2-18:1), ER membrane | H2O + phosphatidate (1-16:0, 2-18:1) => 2 H+ + phosphate + diglyceride (1-16:0, 2-18:1) | endoplasmic reticulum membrane | 3.1.3.4 | PAH1 | 22345606
PA phosphatase (1-16:1, 2-18:1), ER membrane | H2O + phosphatidate (1-16:1, 2-18:1) => 2 H+ + phosphate + diglyceride (1-16:1, 2-18:1) | endoplasmic reticulum membrane | 3.1.3.4 | PAH1 | 22345606
PA phosphatase (1-18:0, 2-18:1), ER membrane | H2O + phosphatidate (1-18:0, 2-18:1) => 2 H+ + phosphate + diglyceride (1-18:0, 2-18:1) | endoplasmic reticulum membrane | 3.1.3.4 | PAH1 | 22345606
PA phosphatase (1-18:1, 2-18:1), ER membrane | H2O + phosphatidate (1-18:1, 2-18:1) => 2 H+ + phosphate + diglyceride (1-18:1, 2-18:1) | endoplasmic reticulum membrane | 3.1.3.4 | PAH1 | 22345606
lysoPA phosphatase (16:0), cytoplasm | H2O + 1-acyl-sn-glycerol 3-phosphate (16:0) => 2 H+ + phosphate + 1-monoglyceride (16:0) | cytoplasm | - | PHM8 | 22345606
lysoPA phosphatase (16:1), cytoplasm | H2O + 1-acyl-sn-glycerol 3-phosphate (16:1) => 2 H+ + phosphate + 1-monoglyceride (16:1) | cytoplasm | - | PHM8 | 22345606
lysoPA phosphatase (18:0), cytoplasm | H2O + 1-acyl-sn-glycerol 3-phosphate (18:0) => 2 H+ + phosphate + 1-monoglyceride (18:0) | cytoplasm | - | PHM8 | 22345606
lysoPA phosphatase (18:1), cytoplasm | H2O + 1-acyl-sn-glycerol 3-phosphate (18:1) => 2 H+ + phosphate + 1-monoglyceride (18:1) | cytoplasm | - | PHM8 | 22345606
TAG lipase (1-16:0, 2-16:1, 3-16:0), lipid particle | triglyceride (1-16:0, 2-16:1, 3-16:0) + H2O => H+ + palmitate + diglyceride (1-16:0, 2-16:1) | lipid particle | 3.1.1.-, 3.1.1.3 | LDH1 or TGL4 or TGL3 or TGL5 or ATG15 | 22345606
DAG lipase (1-16:0, 2-16:1), lipid particle | diglyceride (1-16:0, 2-16:1) + H2O => H+ + palmitoleate + 1-monoglyceride (16:0) | lipid particle | 3.1.1.3 | TGL3 | 22345606
MAG lipase (1-16:0), lipid particle | H2O + 1-monoglyceride (16:0) => H+ + palmitate + glycerol | lipid particle | 3.1.1.23 | YJU3 | 22345606
TAG lipase (1-16:0, 2-16:1, 3-16:1), lipid particle | triglyceride (1-16:0, 2-16:1, 3-16:1) + H2O => H+ + palmitoleate + diglyceride (1-16:0, 2-16:1) | lipid particle | 3.1.1.-, 3.1.1.3 | LDH1 or TGL4 or TGL3 or TGL5 | 22345606
TAG lipase (1-16:0, 2-16:1, 3-18:0), lipid particle | triglyceride (1-16:0, 2-16:1, 3-18:0) + H2O => H+ + stearate + diglyceride (1-16:0, 2-16:1) | lipid particle | 3.1.1.-, 3.1.1.3 | LDH1 or TGL4 or TGL3 or TGL5 | 22345606
TAG lipase (1-16:0, 2-16:1, 3-18:1), lipid particle | triglyceride (1-16:0, 2-16:1, 3-18:1) + H2O => H+ + oleate + diglyceride (1-16:0, 2-16:1) | lipid particle | 3.1.1.-, 3.1.1.3 | LDH1 or TGL4 or TGL3 or TGL5 | 22345606
TAG lipase (1-16:1, 2-16:1, 3-16:0), lipid particle | triglyceride (1-16:1, 2-16:1, 3-16:0) + H2O => H+ + palmitate + diglyceride (1-16:1, 2-16:1) | lipid particle | 3.1.1.-, 3.1.1.3 | LDH1 or TGL4 or TGL3 or TGL5 | 22345606
DAG lipase (1-16:1, 2-16:1), lipid particle | diglyceride (1-16:1, 2-16:1) + H2O => H+ + palmitoleate + 1-monoglyceride (16:1) | lipid particle | 3.1.1.3 | ATG15 or TGL3 | 22345606
MAG lipase (1-16:1), lipid particle | H2O + 1-monoglyceride (16:1) => H+ + palmitoleate + glycerol | lipid particle | 3.1.1.23 | YJU3 | 22345606
TAG lipase (1-16:1, 2-16:1, 3-16:1), lipid particle | triglyceride (1-16:1, 2-16:1, 3-16:1) + H2O => H+ + palmitoleate + diglyceride (1-16:1, 2-16:1) | lipid particle | 3.1.1.-, 3.1.1.3 | LDH1 or TGL4 or TGL3 or TGL5 | 22345606
TAG lipase (1-16:1, 2-16:1, 3-18:0), lipid particle | triglyceride (1-16:1, 2-16:1, 3-18:0) + H2O => H+ + stearate + diglyceride (1-16:1, 2-16:1) | lipid particle | 3.1.1.-, 3.1.1.3 | LDH1 or TGL4 or TGL3 or TGL5 | 22345606
TAG lipase (1-16:1, 2-16:1, 3-18:1), lipid particle | triglyceride (1-16:1, 2-16:1, 3-18:1) + H2O => H+ + oleate + diglyceride (1-16:1, 2-16:1) | lipid particle | 3.1.1.-, 3.1.1.3 | LDH1 or TGL4 or TGL3 or TGL5 | 22345606
TAG lipase (1-18:0, 2-16:1, 3-16:0), lipid particle | triglyceride (1-18:0, 2-16:1, 3-16:0) + H2O => H+ + palmitate + diglyceride (1-18:0, 2-16:1) | lipid particle | 3.1.1.-, 3.1.1.3 | LDH1 or TGL4 or TGL3 or TGL5 | 22345606
DAG lipase (1-18:0, 2-16:1), lipid particle | diglyceride (1-18:0, 2-16:1) + H2O => H+ + palmitoleate + 1-monoglyceride (18:0) | lipid particle | 3.1.1.3 | TGL3 | 22345606
MAG lipase (1-18:0), lipid particle | H2O + 1-monoglyceride (18:0) => H+ + stearate + glycerol | lipid particle | 3.1.1.23 | YJU3 | 22345606
TAG lipase (1-18:0, 2-16:1, 3-16:1), lipid particle | triglyceride (1-18:0, 2-16:1, 3-16:1) + H2O => H+ + palmitoleate + diglyceride (1-18:0, 2-16:1) | lipid particle | 3.1.1.-, 3.1.1.3 | LDH1 or TGL4 or TGL3 or TGL5 | 22345606
TAG lipase (1-18:0, 2-16:1, 3-18:0), lipid particle | triglyceride (1-18:0, 2-16:1, 3-18:0) + H2O => H+ + stearate + diglyceride (1-18:0, 2-16:1) | lipid particle | 3.1.1.-, 3.1.1.3 | LDH1 or TGL4 or TGL3 or TGL5 | 22345606
TAG lipase (1-18:0, 2-16:1, 3-18:1), lipid particle | triglyceride (1-18:0, 2-16:1, 3-18:1) + H2O => H+ + oleate + diglyceride (1-18:0, 2-16:1) | lipid particle | 3.1.1.-, 3.1.1.3 | LDH1 or TGL4 or TGL3 or TGL5 | 22345606
TAG lipase (1-18:1, 2-16:1, 3-16:0), lipid particle | triglyceride (1-18:1, 2-16:1, 3-16:0) + H2O => H+ + palmitate + diglyceride (1-18:1, 2-16:1) | lipid particle | 3.1.1.-, 3.1.1.3 | LDH1 or TGL4 or TGL3 or TGL5 | 22345606
DAG lipase (1-18:1, 2-16:1), lipid particle | diglyceride (1-18:1, 2-16:1) + H2O => H+ + palmitoleate + 1-monoglyceride (18:1) | lipid particle | 3.1.1.3 | TGL3 | 22345606
MAG lipase (1-18:1), lipid particle | H2O + 1-monoglyceride (18:1) => H+ + oleate + glycerol | lipid particle | 3.1.1.23 | YJU3 | 22345606
TAG lipase (1-18:1, 2-16:1, 3-16:1), lipid particle | triglyceride (1-18:1, 2-16:1, 3-16:1) + H2O => H+ + palmitoleate + diglyceride (1-18:1, 2-16:1) | lipid particle | 3.1.1.-, 3.1.1.3 | LDH1 or TGL4 or TGL3 or TGL5 | 22345606
TAG lipase (1-18:1, 2-16:1, 3-18:0), lipid particle | triglyceride (1-18:1, 2-16:1, 3-18:0) + H2O => H+ + stearate + diglyceride (1-18:1, 2-16:1) | lipid particle | 3.1.1.-, 3.1.1.3 | LDH1 or TGL4 or TGL3 or TGL5 | 22345606
TAG lipase (1-18:1, 2-16:1, 3-18:1), lipid particle | triglyceride (1-18:1, 2-16:1, 3-18:1) + H2O => H+ + oleate + diglyceride (1-18:1, 2-16:1) | lipid particle | 3.1.1.-, 3.1.1.3 | LDH1 or TGL4 or TGL3 or TGL5 | 22345606
TAG lipase (1-16:0, 2-18:1, 3-16:0), lipid particle | triglyceride (1-16:0, 2-18:1, 3-16:0) + H2O => H+ + palmitate + diglyceride (1-16:0, 2-18:1) | lipid particle | 3.1.1.-, 3.1.1.3 | LDH1 or TGL4 or TGL3 or TGL5 | 22345606
DAG lipase (1-16:0, 2-18:1), lipid particle | diglyceride (1-16:0, 2-18:1) + H2O => H+ + oleate + 1-monoglyceride (16:0) | lipid particle | 3.1.1.3 | TGL3 | 22345606
TAG lipase (1-16:0, 2-18:1, 3-16:1), lipid particle | triglyceride (1-16:0, 2-18:1, 3-16:1) + H2O => H+ + palmitoleate + diglyceride (1-16:0, 2-18:1) | lipid particle | 3.1.1.-, 3.1.1.3 | LDH1 or TGL4 or TGL3 or TGL5 | 22345606
TAG lipase (1-16:0, 2-18:1, 3-18:0), lipid particle | triglyceride (1-16:0, 2-18:1, 3-18:0) + H2O => H+ + stearate + diglyceride (1-16:0, 2-18:1) | lipid particle | 3.1.1.-, 3.1.1.3 | LDH1 or TGL4 or TGL3 or TGL5 | 22345606
TAG lipase (1-16:0, 2-18:1, 3-18:1), lipid particle | triglyceride (1-16:0, 2-18:1, 3-18:1) + H2O => H+ + oleate + diglyceride (1-16:0, 2-18:1) | lipid particle | 3.1.1.-, 3.1.1.3 | LDH1 or TGL4 or TGL3 or TGL5 | 22345606
TAG lipase (1-16:1, 2-18:1, 3-16:0), lipid particle | triglyceride (1-16:1, 2-18:1, 3-16:0) + H2O => H+ + palmitate + diglyceride (1-16:1, 2-18:1) | lipid particle | 3.1.1.-, 3.1.1.3 | LDH1 or TGL4 or TGL3 or TGL5 | 22345606
DAG lipase (1-16:1, 2-18:1), lipid particle | diglyceride (1-16:1, 2-18:1) + H2O => H+ + oleate + 1-monoglyceride (16:1) | lipid particle | 3.1.1.3 | TGL3 | 22345606
TAG lipase (1-16:1, 2-18:1, 3-16:1), lipid particle | triglyceride (1-16:1, 2-18:1, 3-16:1) + H2O => H+ + palmitoleate + diglyceride (1-16:1, 2-18:1) | lipid particle | 3.1.1.-, 3.1.1.3 | LDH1 or TGL4 or TGL3 or TGL5 | 22345606
TAG lipase (1-16:1, 2-18:1, 3-18:0), lipid particle | triglyceride (1-16:1, 2-18:1, 3-18:0) + H2O => H+ + stearate + diglyceride (1-16:1, 2-18:1) | lipid particle | 3.1.1.-, 3.1.1.3 | LDH1 or TGL4 or TGL3 or TGL5 | 22345606
TAG lipase (1-16:1, 2-18:1, 3-18:1), lipid particle | triglyceride (1-16:1, 2-18:1, 3-18:1) + H2O => H+ + oleate + diglyceride (1-16:1, 2-18:1) | lipid particle | 3.1.1.-, 3.1.1.3 | LDH1 or TGL4 or TGL3 or TGL5 | 22345606
TAG lipase (1-18:0, 2-18:1, 3-16:0), lipid particle | triglyceride (1-18:0, 2-18:1, 3-16:0) + H2O => H+ + palmitate + diglyceride (1-18:0, 2-18:1) | lipid particle | 3.1.1.-, 3.1.1.3 | LDH1 or TGL4 or TGL3 or TGL5 | 22345606
DAG lipase (1-18:0, 2-18:1), lipid particle | diglyceride (1-18:0, 2-18:1) + H2O => H+ + oleate + 1-monoglyceride (18:0) | lipid particle | 3.1.1.3 | TGL3 | 22345606
TAG lipase (1-18:0, 2-18:1, 3-16:1), lipid particle | triglyceride (1-18:0, 2-18:1, 3-16:1) + H2O => H+ + palmitoleate + diglyceride (1-18:0, 2-18:1) | lipid particle | 3.1.1.-, 3.1.1.3 | LDH1 or TGL4 or TGL3 or TGL5 | 22345606
TAG lipase (1-18:0, 2-18:1, 3-18:0), lipid particle | triglyceride (1-18:0, 2-18:1, 3-18:0) + H2O => H+ + stearate + diglyceride (1-18:0, 2-18:1) | lipid particle | 3.1.1.-, 3.1.1.3 | LDH1 or TGL4 or TGL3 or TGL5 | 22345606
TAG lipase (1-18:0, 2-18:1, 3-18:1), lipid particle | triglyceride (1-18:0, 2-18:1, 3-18:1) + H2O => H+ + oleate + diglyceride (1-18:0, 2-18:1) | lipid particle | 3.1.1.-, 3.1.1.3 | LDH1 or TGL4 or TGL3 or TGL5 | 22345606
TAG lipase (1-18:1, 2-18:1, 3-16:0), lipid particle | triglyceride (1-18:1, 2-18:1, 3-16:0) + H2O => H+ + palmitate + diglyceride (1-18:1, 2-18:1) | lipid particle | 3.1.1.-, 3.1.1.3 | LDH1 or TGL4 or TGL3 or TGL5 | 22345606
DAG lipase (1-18:1, 2-18:1), lipid particle | diglyceride (1-18:1, 2-18:1) + H2O => H+ + oleate + 1-monoglyceride (18:1) | lipid particle | 3.1.1.3 | TGL3 | 22345606
TAG lipase (1-18:1, 2-18:1, 3-16:1), lipid particle | triglyceride (1-18:1, 2-18:1, 3-16:1) + H2O => H+ + palmitoleate + diglyceride (1-18:1, 2-18:1) | lipid particle | 3.1.1.-, 3.1.1.3 | LDH1 or TGL4 or TGL3 or TGL5 | 22345606
TAG lipase (1-18:1, 2-18:1, 3-18:0), lipid particle | triglyceride (1-18:1, 2-18:1, 3-18:0) + H2O => H+ + stearate + diglyceride (1-18:1, 2-18:1) | lipid particle | 3.1.1.-, 3.1.1.3 | LDH1 or TGL4 or TGL3 or TGL5 | 22345606
TAG lipase (1-18:1, 2-18:1, 3-18:1), lipid particle | triglyceride (1-18:1, 2-18:1, 3-18:1) + H2O => H+ + oleate + diglyceride (1-18:1, 2-18:1) | lipid particle | 3.1.1.-, 3.1.1.3 | LDH1 or TGL4 or TGL3 or TGL5 | 22345606
PC phospholipase A2 (1-16:0, 2-16:1), lipid particle | H2O + phosphatidylcholine (1-16:0, 2-16:1) => H+ + palmitoleate + 1-acylglycerophosphocholine (16:0) | lipid particle | 3.1.1.3 | TGL4 | 22345606
PC phospholipase A2 (1-16:1, 2-16:1), lipid particle | H2O + phosphatidylcholine (1-16:1, 2-16:1) => H+ + palmitoleate + 1-acylglycerophosphocholine (16:1) | lipid particle | 3.1.1.3 | TGL4 | 22345606
PC phospholipase A2 (1-18:0, 2-16:1), lipid particle | H2O + phosphatidylcholine (1-18:0, 2-16:1) => H+ + palmitoleate + 1-acylglycerophosphocholine (18:0) | lipid particle | 3.1.1.3 | TGL4 | 22345606
PC phospholipase A2 (1-18:1, 2-16:1), lipid particle | H2O + phosphatidylcholine (1-18:1, 2-16:1) => H+ + palmitoleate + 1-acylglycerophosphocholine (18:1) | lipid particle | 3.1.1.3 | TGL4 | 22345606
PC phospholipase A2 (1-16:0, 2-18:1), lipid particle | H2O + phosphatidylcholine (1-16:0, 2-18:1) => H+ + oleate + 1-acylglycerophosphocholine (16:0) | lipid particle | 3.1.1.3 | TGL4 | 22345606
PC phospholipase A2 (1-16:1, 2-18:1), lipid particle | H2O + phosphatidylcholine (1-16:1, 2-18:1) => H+ + oleate + 1-acylglycerophosphocholine (16:1) | lipid particle | 3.1.1.3 | TGL4 | 22345606
PC phospholipase A2 (1-18:0, 2-18:1), lipid particle | H2O + phosphatidylcholine (1-18:0, 2-18:1) => H+ + oleate + 1-acylglycerophosphocholine (18:0) | lipid particle | 3.1.1.3 | TGL4 | 22345606
PC phospholipase A2 (1-18:1, 2-18:1), lipid particle | H2O + phosphatidylcholine (1-18:1, 2-18:1) => H+ + oleate + 1-acylglycerophosphocholine (18:1) | lipid particle | 3.1.1.3 | TGL4 | 22345606
PE phospholipase A2 (1-16:0, 2-16:1), lipid particle | H2O + phosphatidylethanolamine (1-16:0, 2-16:1) => H+ + palmitoleate + 1-acylglycerophosphoethanolamine (16:0) | lipid particle | 3.1.1.3 | TGL4 | 22345606
lysoPE (1-16:0) oleoyl-CoA acyltransferase, lipid particle | oleoyl-CoA + 1-acylglycerophosphoethanolamine (16:0) => CoA + phosphatidylethanolamine (1-16:0, 2-18:1) | lipid particle | 3.1.1.3 | TGL3 | 20016004
PE phospholipase A2 (1-16:0, 2-18:1), lipid particle | H2O + phosphatidylethanolamine (1-16:0, 2-18:1) => H+ + oleate + 1-acylglycerophosphoethanolamine (16:0) | lipid particle | 3.1.1.3 | TGL4 | 22345606
PE phospholipase A2 (1-16:1, 2-16:1), lipid particle | H2O + phosphatidylethanolamine (1-16:1, 2-16:1) => H+ + palmitoleate + 1-acylglycerophosphoethanolamine (16:1) | lipid particle | 3.1.1.3 | TGL4 | 22345606
lysoPE (1-16:1) oleoyl-CoA acyltransferase, lipid particle | oleoyl-CoA + 1-acylglycerophosphoethanolamine (16:1) => CoA + phosphatidylethanolamine (1-16:1, 2-18:1) | lipid particle | 3.1.1.3 | TGL3 | 20016004
PE phospholipase A2 (1-16:1, 2-18:1), lipid particle | H2O + phosphatidylethanolamine (1-16:1, 2-18:1) => H+ + oleate + 1-acylglycerophosphoethanolamine (16:1) | lipid particle | 3.1.1.3 | TGL4 | 22345606
PE phospholipase A2 (1-18:0, 2-16:1), lipid particle | H2O + phosphatidylethanolamine (1-18:0, 2-16:1) => H+ + palmitoleate + 1-acylglycerophosphoethanolamine (18:0) | lipid particle | 3.1.1.3 | TGL4 | 22345606
lysoPE (1-18:0) oleoyl-CoA acyltransferase, lipid particle | oleoyl-CoA + 1-acylglycerophosphoethanolamine (18:0) => CoA + phosphatidylethanolamine (1-18:0, 2-18:1) | lipid particle | 3.1.1.3 | TGL3 | 20016004
PE phospholipase A2 (1-18:0, 2-18:1), lipid particle | H2O + phosphatidylethanolamine (1-18:0, 2-18:1) => H+ + oleate + 1-acylglycerophosphoethanolamine (18:0) | lipid particle | 3.1.1.3 | TGL4 | 22345606
PE phospholipase A2 (1-18:1, 2-16:1), lipid particle | H2O + phosphatidylethanolamine (1-18:1, 2-16:1) => H+ + palmitoleate + 1-acylglycerophosphoethanolamine (18:1) | lipid particle | 3.1.1.3 | TGL4 | 22345606
lysoPE (1-18:1) oleoyl-CoA acyltransferase, lipid particle | oleoyl-CoA + 1-acylglycerophosphoethanolamine (18:1) => CoA + phosphatidylethanolamine (1-18:1, 2-18:1) | lipid particle | 3.1.1.3 | TGL3 | 20016004
PE phospholipase A2 (1-18:1, 2-18:1), lipid particle | H2O + phosphatidylethanolamine (1-18:1, 2-18:1) => H+ + oleate + 1-acylglycerophosphoethanolamine (18:1) | lipid particle | 3.1.1.3 | TGL4 | 22345606
PA kinase (1-16:0, 2-16:1), Golgi membrane | phosphatidate (1-16:0, 2-16:1) + H+ + ATP <=> ADP + 1,2-diacylglycerol 3-diphosphate (1-16:0, 2-16:1) | Golgi membrane | - | - | -
PA kinase (1-16:1, 2-16:1), Golgi membrane | phosphatidate (1-16:1, 2-16:1) + H+ + ATP <=> ADP + 1,2-diacylglycerol 3-diphosphate (1-16:1, 2-16:1) | Golgi membrane | - | - | -
PA kinase (1-18:0, 2-16:1), Golgi membrane | phosphatidate (1-18:0, 2-16:1) + H+ + ATP <=> ADP + 1,2-diacylglycerol 3-diphosphate (1-18:0, 2-16:1) | Golgi membrane | - | - | -
PA kinase (1-18:1, 2-16:1), Golgi membrane | phosphatidate (1-18:1, 2-16:1) + H+ + ATP <=> ADP + 1,2-diacylglycerol 3-diphosphate (1-18:1, 2-16:1) | Golgi membrane | - | - | -
PA kinase (1-16:0, 2-18:1), Golgi membrane | phosphatidate (1-16:0, 2-18:1) + H+ + ATP <=> ADP + 1,2-diacylglycerol 3-diphosphate (1-16:0, 2-18:1) | Golgi membrane | - | - | -
PA kinase (1-16:1, 2-18:1), Golgi membrane | phosphatidate (1-16:1, 2-18:1) + H+ + ATP <=> ADP + 1,2-diacylglycerol 3-diphosphate (1-16:1, 2-18:1) | Golgi membrane | - | - | -
PA kinase (1-18:0, 2-18:1), Golgi membrane | phosphatidate (1-18:0, 2-18:1) + H+ + ATP <=> ADP + 1,2-diacylglycerol 3-diphosphate (1-18:0, 2-18:1) | Golgi membrane | - | - | -
PA kinase (1-18:1, 2-18:1), Golgi membrane | phosphatidate (1-18:1, 2-18:1) + H+ + ATP <=> ADP + 1,2-diacylglycerol 3-diphosphate (1-18:1, 2-18:1) | Golgi membrane | - | - | -
PA kinase (1-16:0, 2-16:1), vacuolar membrane | phosphatidate (1-16:0, 2-16:1) + H+ + ATP <=> ADP + 1,2-diacylglycerol 3-diphosphate (1-16:0, 2-16:1) | vacuolar membrane | - | - | -
PA kinase (1-16:1, 2-16:1), vacuolar membrane | phosphatidate (1-16:1, 2-16:1) + H+ + ATP <=> ADP + 1,2-diacylglycerol 3-diphosphate (1-16:1, 2-16:1) | vacuolar membrane | - | - | -
PA kinase (1-18:0, 2-16:1), vacuolar membrane | phosphatidate (1-18:0, 2-16:1) + H+ + ATP <=> ADP + 1,2-diacylglycerol 3-diphosphate (1-18:0, 2-16:1) | vacuolar membrane | - | - | -
PA kinase (1-18:1, 2-16:1), vacuolar membrane | phosphatidate (1-18:1, 2-16:1) + H+ + ATP <=> ADP + 1,2-diacylglycerol 3-diphosphate (1-18:1, 2-16:1) | vacuolar membrane | - | - | -
PA kinase (1-16:0, 2-18:1), vacuolar membrane | phosphatidate (1-16:0, 2-18:1) + H+ + ATP <=> ADP + 1,2-diacylglycerol 3-diphosphate (1-16:0, 2-18:1) | vacuolar membrane | - | - | -
PA kinase (1-16:1, 2-18:1), vacuolar membrane | phosphatidate (1-16:1, 2-18:1) + H+ + ATP <=> ADP + 1,2-diacylglycerol 3-diphosphate (1-16:1, 2-18:1) | vacuolar membrane | - | - | -
PA kinase (1-18:0, 2-18:1), vacuolar membrane | phosphatidate (1-18:0, 2-18:1) + H+ + ATP <=> ADP + 1,2-diacylglycerol 3-diphosphate (1-18:0, 2-18:1) | vacuolar membrane | - | - | -
PA kinase (1-18:1, 2-18:1), vacuolar membrane | phosphatidate (1-18:1, 2-18:1) + H+ + ATP <=> ADP + 1,2-diacylglycerol 3-diphosphate (1-18:1, 2-18:1) | vacuolar membrane | - | - | -
D-Glyceraldehyde:NAD+ oxidoreductase | D-glyceraldehyde + H2O + NAD <=> 2 H+ + NADH + D-Glycerate | cytoplasm | 1.2.1.3 | HFD1 | -
Glycerol-2-phosphate phosphohydrolase | H2O + glycerol 2-phosphate(2-) => glycerol + phosphate | cytoplasm | 3.1.3.19 | - | -
glycerol-1-phosphate phosphohydrolase | H2O + glycerol 1-phosphate => glycerol + phosphate | cytoplasm | - | GPP1 or GPP2 | -

Subsystem: Glycerolipid metabolism